Lipoic acid metabolism - Chlamydia trachomatis L2b/Canada1
KEGG pathway ctlc00785
Organism: Chlamydia trachomatis L2b/Canada1 (Prokaryotes > Bacteria > Chlamydiota > Chlamydia)
Derived from the reference map by orthology, which does not show that the pathway is active here.
Class: Metabolism > Metabolism of cofactors and vitamins

[Pyruvate oxidation, pyruvate => acetyl-CoA (module M00307, complete in this genome)]
Step 1: Pyruvate + Thiamin diphosphate => 2-(alpha-Hydroxyethyl)thiamine diphosphate. Pyruvate + Thiamin diphosphate <=> 2-(alpha-Hydroxyethyl)thiamine diphosphate + CO2 (R00014, EC 1.2.4.1). Catalysed by pyruvate dehydrogenase E1 component subunit alpha: L2BCAN1_00252; pyruvate dehydrogenase E1 component subunit beta: L2BCAN1_00253.
Step 2: 2-(alpha-Hydroxyethyl)thiamine diphosphate + Enzyme N6-(lipoyl)lysine <=> [Dihydrolipoyllysine-residue acetyltransferase] S-acetyldihydrolipoyllysine + Thiamin diphosphate (R03270, EC 1.2.4.1). Catalysed by pyruvate dehydrogenase E1 component subunit alpha: L2BCAN1_00252; pyruvate dehydrogenase E1 component subunit beta: L2BCAN1_00253.
Step 3: [Dihydrolipoyllysine-residue acetyltransferase] S-acetyldihydrolipoyllysine => Acetyl-CoA + Enzyme N6-(dihydrolipoyl)lysine. Acetyl-CoA + Enzyme N6-(dihydrolipoyl)lysine <=> CoA + [Dihydrolipoyllysine-residue acetyltransferase] S-acetyldihydrolipoyllysine (R02569, EC 2.3.1.12). Catalysed by pyruvate dehydrogenase E2 component (dihydrolipoyllysine-residue acetyltransferase): L2BCAN1_00254.
* Alternative to steps 1-3: Pyruvate => Acetyl-CoA. Pyruvate + CoA + NAD+ <=> Acetyl-CoA + CO2 + NADH + H+ (R00209, EC 1.2.1.104). Catalysed by pyruvate dehydrogenase E1 component subunit alpha: L2BCAN1_00252; pyruvate dehydrogenase E1 component subunit beta: L2BCAN1_00253; dihydrolipoyl dehydrogenase: L2BCAN1_00585; pyruvate dehydrogenase E2 component (dihydrolipoyllysine-residue acetyltransferase): L2BCAN1_00254.
Step 4: Enzyme N6-(dihydrolipoyl)lysine <=> Enzyme N6-(lipoyl)lysine. Enzyme N6-(dihydrolipoyl)lysine + NAD+ <=> Enzyme N6-(lipoyl)lysine + NADH + H+ (R07618, EC 1.8.1.4). Catalysed by dihydrolipoyl dehydrogenase: L2BCAN1_00585.

[Lipoic acid biosynthesis, plants and bacteria, octanoyl-ACP => dihydrolipoyl-E2/H (module M00881, partly present)]
Step 1: Octanoyl-[acp] => [Lipoyl-carrier protein E2]-N6-octanoyl-L-lysine. Reaction R12427. No gene is listed for this step.
Step 2: [Lipoyl-carrier protein E2]-N6-octanoyl-L-lysine => Enzyme N6-(dihydrolipoyl)lysine. [Lipoyl-carrier protein E2]-N6-octanoyl-L-lysine + [Fe-S] cluster scaffold protein carrying a [4Fe-4S]2+ cluster + 2 S-Adenosyl-L-methionine + 2 Reduced [2Fe-2S] ferredoxin + 8 H+ <=> Enzyme N6-(dihydrolipoyl)lysine + [Fe-S] cluster scaffold protein + 2 Hydrogen sulfide + 4 Fe2+ + 2 L-Methionine + 2 5'-Deoxyadenosine + 2 Oxidized [2Fe-2S] ferredoxin (R12423, EC 2.8.1.8). Catalysed by lipoyl synthase: L2BCAN1_00586.
Step 3: From the substrate of step 1: Octanoyl-[acp] => [Glycine cleavage system H]-N6-octanoyl-L-lysine. Reaction R12428. No gene is listed for this step.
Step 4: [Glycine cleavage system H]-N6-octanoyl-L-lysine => Dihydrolipoylprotein. [Glycine cleavage system H]-N6-octanoyl-L-lysine + [Fe-S] cluster scaffold protein carrying a [4Fe-4S]2+ cluster + 2 S-Adenosyl-L-methionine + 2 Reduced [2Fe-2S] ferredoxin + 8 H+ <=> Dihydrolipoylprotein + [Fe-S] cluster scaffold protein + 2 Hydrogen sulfide + 4 Fe2+ + 2 L-Methionine + 2 5'-Deoxyadenosine + 2 Oxidized [2Fe-2S] ferredoxin (R12424, EC 2.8.1.8). Catalysed by lipoyl synthase: L2BCAN1_00586.

[Further reactions]
* Dihydrolipoylprotein <=> Lipoylprotein. Dihydrolipoylprotein + NAD+ <=> Lipoylprotein + NADH + H+ (R03815, EC 1.8.1.4). Catalysed by dihydrolipoyl dehydrogenase: L2BCAN1_00585.
* 2-Oxoglutarate + Thiamin diphosphate => 3-Carboxy-1-hydroxypropyl-ThPP. 2-Oxoglutarate + Thiamin diphosphate <=> 3-Carboxy-1-hydroxypropyl-ThPP + CO2 (R00621, EC 1.2.4.2). Catalysed by 2-oxoglutarate dehydrogenase E1 component: L2BCAN1_00056.
* 3-Carboxy-1-hydroxypropyl-ThPP + Enzyme N6-(lipoyl)lysine <=> [Dihydrolipoyllysine-residue succinyltransferase] S-succinyldihydrolipoyllysine + Thiamin diphosphate (R03316, EC 1.2.4.2). Catalysed by 2-oxoglutarate dehydrogenase E1 component: L2BCAN1_00056.
* Links Thiamin diphosphate + 3-Methyl-2-oxobutanoic acid and 2-Methyl-1-hydroxypropyl-ThPP. 3-Methyl-2-oxobutanoic acid + Thiamin diphosphate <=> 2-Methyl-1-hydroxypropyl-ThPP + CO2 (R07599, EC 1.2.4.4). Catalysed by 2-oxoisovalerate dehydrogenase E1 component: L2BCAN1_00353.
* Links 2-Methyl-1-hydroxypropyl-ThPP + Enzyme N6-(lipoyl)lysine and Thiamin diphosphate + [Dihydrolipoyllysine-residue (2-methylpropanoyl)transferase] S-(2-methylpropanoyl)dihydrolipoyllysine. 2-Methyl-1-hydroxypropyl-ThPP + Enzyme N6-(lipoyl)lysine <=> [Dihydrolipoyllysine-residue (2-methylpropanoyl)transferase] S-(2-methylpropanoyl)dihydrolipoyllysine + Thiamin diphosphate (R07600, EC 1.2.4.4). Catalysed by 2-oxoisovalerate dehydrogenase E1 component: L2BCAN1_00353.
* Links Thiamin diphosphate + 4-Methyl-2-oxopentanoate and 3-Methyl-1-hydroxybutyl-ThPP. 4-Methyl-2-oxopentanoate + Thiamin diphosphate <=> 3-Methyl-1-hydroxybutyl-ThPP + CO2 (R07601, EC 1.2.4.4). Catalysed by 2-oxoisovalerate dehydrogenase E1 component: L2BCAN1_00353.
* Links 3-Methyl-1-hydroxybutyl-ThPP + Enzyme N6-(lipoyl)lysine and Thiamin diphosphate + [Dihydrolipoyllysine-residue (2-methylpropanoyl)transferase] S-(3-methylbutanoyl)dihydrolipoyllysine. 3-Methyl-1-hydroxybutyl-ThPP + Enzyme N6-(lipoyl)lysine <=> [Dihydrolipoyllysine-residue (2-methylpropanoyl)transferase] S-(3-methylbutanoyl)dihydrolipoyllysine + Thiamin diphosphate (R07602, EC 1.2.4.4). Catalysed by 2-oxoisovalerate dehydrogenase E1 component: L2BCAN1_00353.
* Links Thiamin diphosphate + (S)-3-Methyl-2-oxopentanoic acid and 2-Methyl-1-hydroxybutyl-ThPP. (S)-3-Methyl-2-oxopentanoic acid + Thiamin diphosphate <=> 2-Methyl-1-hydroxybutyl-ThPP + CO2 (R07603, EC 1.2.4.4). Catalysed by 2-oxoisovalerate dehydrogenase E1 component: L2BCAN1_00353.
* Links 2-Methyl-1-hydroxybutyl-ThPP + Enzyme N6-(lipoyl)lysine and Thiamin diphosphate + [Dihydrolipoyllysine-residue (2-methylpropanoyl)transferase] S-(2-methylbutanoyl)dihydrolipoyllysine. 2-Methyl-1-hydroxybutyl-ThPP + Enzyme N6-(lipoyl)lysine <=> [Dihydrolipoyllysine-residue (2-methylpropanoyl)transferase] S-(2-methylbutanoyl)dihydrolipoyllysine + Thiamin diphosphate (R07604, EC 1.2.4.4). Catalysed by 2-oxoisovalerate dehydrogenase E1 component: L2BCAN1_00353.
* [Dihydrolipoyllysine-residue succinyltransferase] S-glutaryldihydrolipoyllysine => Enzyme N6-(dihydrolipoyl)lysine + Glutaryl-CoA. Glutaryl-CoA + Enzyme N6-(dihydrolipoyl)lysine <=> CoA + [Dihydrolipoyllysine-residue succinyltransferase] S-glutaryldihydrolipoyllysine (R02571, EC 2.3.1.61). Catalysed by 2-oxoglutarate dehydrogenase E2 component (dihydrolipoamide succinyltransferase): L2BCAN1_00057, L2BCAN1_00416.
* [Dihydrolipoyllysine-residue succinyltransferase] S-succinyldihydrolipoyllysine => Succinyl-CoA + Enzyme N6-(dihydrolipoyl)lysine. Succinyl-CoA + Enzyme N6-(dihydrolipoyl)lysine <=> CoA + [Dihydrolipoyllysine-residue succinyltransferase] S-succinyldihydrolipoyllysine (R02570, EC 2.3.1.61). Catalysed by 2-oxoglutarate dehydrogenase E2 component (dihydrolipoamide succinyltransferase): L2BCAN1_00057, L2BCAN1_00416.
* (R)-Lipoate => Lipoyl-AMP. ATP + (R)-Lipoate <=> Diphosphate + Lipoyl-AMP (R07770, EC 6.3.1.20). Catalysed by lipoate---protein ligase: L2BCAN1_00525.
* Octanoic acid => [Lipoyl-carrier protein E2]-N6-octanoyl-L-lysine. ATP + Octanoic acid + Lipoyl-carrier protein E2 <=> [Lipoyl-carrier protein E2]-N6-octanoyl-L-lysine + AMP + Diphosphate (R12429, EC 6.3.1.20). Catalysed by lipoate---protein ligase: L2BCAN1_00525.
* (R)-Lipoate => Lipoylprotein. ATP + (R)-Lipoate + Glycine cleavage system H <=> Lipoylprotein + AMP + Diphosphate (R12433, EC 6.3.1.20). Catalysed by lipoate---protein ligase: L2BCAN1_00525.
* Dihydrolipoate => Dihydrolipoyl-AMP. ATP + Dihydrolipoate <=> Dihydrolipoyl-AMP + Diphosphate (R12434). Catalysed by lipoate---protein ligase: L2BCAN1_00525.
* (R)-Lipoate => Enzyme N6-(lipoyl)lysine. ATP + (R)-Lipoate + Lipoyl-carrier protein E2 <=> Enzyme N6-(lipoyl)lysine + AMP + Diphosphate (R12449, EC 6.3.1.20). Catalysed by lipoate---protein ligase: L2BCAN1_00525.

[Other genes on the map]
* L2BCAN1_00289: glycine cleavage system protein H [K02437]

[Modules complete in this genome]
* Pyruvate oxidation, pyruvate => acetyl-CoA (M00307)
